# Ribosome - Bacillus thuringiensis MC28
KEGG pathway btm03010
Organism: Bacillus thuringiensis MC28 (Prokaryotes > Bacteria > Bacilli > Bacillus)
The steps and any description are KEGG's general ones. This genome's genes are matched to them by orthology.
Class: Genetic Information Processing > Translation

Genes
- MC28_G270: ribosomal protein S1 [K02945]
- rpsB (MC28_3050): 30S ribosomal protein S2 [K02967]
- rpsC (MC28_4828): 30S ribosomal protein S3 [K02982]
- rpsD (MC28_3933): 30S ribosomal protein S4 [K02986]
- rpsE (MC28_4839): 30S ribosomal protein S5 [K02988]
- rpsF (MC28_4706): 30S ribosomal protein S6 [K02990]
- rpsG (MC28_4818): ribosomal protein S7 [K02992]
- rpsH (MC28_4836): 30S ribosomal protein S8 [K02994]
- rpsI (MC28_4856): 30S ribosomal protein S9 [K02996]
- rpsJ (MC28_4821): 30S ribosomal protein S10 [K02946]
- rpsK (MC28_4848): ribosomal protein S11 [K02948]
- rpsL (MC28_4817): 30S ribosomal protein S12 [K02950]
- rpsM (MC28_4847): 30S ribosomal protein S13 [K02952]
- rpsZ (MC28_4835): 30S ribosomal protein S14 [K02954]
- rpsO (MC28_3032): 30S ribosomal protein S15 [K02956]
- rpsP (MC28_3067): 30S ribosomal protein S16 [K02959]
- rpsR (MC28_4704): 30S ribosomal protein S18 [K02963]
- rpsS (MC28_4826): SSU ribosomal protein S19P [K02965]
- rpsT (MC28_3613): 30S ribosomal protein S20 [K02968]
- rpsU (MC28_3600): 30S ribosomal protein S21 [K02970]
- rplA (MC28_4810): 50S ribosomal protein L1 [K02863]
- rplB (MC28_4825): 50S ribosomal protein L2 [K02886]
- rplC (MC28_4822): 50S ribosomal protein L3 [K02906]
- rplD (MC28_4823): 50S ribosomal protein L4 [K02926]
- rplE (MC28_4834): ribosomal protein L5 [K02931]
- rplF (MC28_4837): 50S ribosomal protein L6 [K02933]
- rplL (MC28_4812): 50S ribosomal protein L7/L12 [K02935]
- rplI (MC28_4701): 50S ribosomal protein L9 [K02939]
- rplJ (MC28_4811): 50S ribosomal protein L10 [K02864]
- rplK (MC28_4809): 50S ribosomal protein L11 [K02867]
- rplM (MC28_4855): ribosomal protein L13 [K02871]
- rplN (MC28_4832): 50S ribosomal protein L14 [K02874]
- rplO (MC28_4841): ribosomal protein L15 [K02876]
- rplP (MC28_4829): 50S ribosomal protein L16 [K02878]
- rplQ (MC28_4850): 50S ribosomal protein L17 [K02879]
- rplR (MC28_4838): 50S ribosomal protein L18 [K02881]
- rplS (MC28_3063): 50S ribosomal protein L19 [K02884]
- rplT (MC28_3852): 50S ribosomal protein L20 [K02887]
- rplU (MC28_3736): 50S ribosomal protein L21 [K02888]
- rplV (MC28_4827): 50S ribosomal protein L22 [K02890]
- rplW (MC28_4824): 50S ribosomal protein L23 [K02892]
- rplX (MC28_4833): 50S ribosomal protein L24 [K02895]
- rpmA (MC28_3734): 50S ribosomal protein L27 [K02899]
- rpmB (MC28_3081): 50S ribosomal protein L28 [K02902]
- rpmC (MC28_4830): 50S ribosomal protein L29 [K02904]
- rpmD (MC28_4840): 50S ribosomal protein L30 [K02907]
- rpmF (MC28_3145): ribosomal protein L32 [K02911]
- rpmG3 (MC28_3634): 50S ribosomal protein L33 [K02913]
- rpmH (MC28_4720): 50S ribosomal protein L34 [K02914]
- rpmI (MC28_3853): 50S ribosomal protein L35 [K02916]
- rpmJ (MC28_4846): 50S ribosomal protein L36 [K02919]
- MC28_4816: LSU ribosomal protein L7AE [K07590]
- MC28_r37: 16S ribosomal RNA [K01977]
- MC28_r34: 16S ribosomal RNA [K01977]
- MC28_r22: 16S ribosomal RNA [K01977]
- MC28_r31: 16S ribosomal RNA [K01977]
- MC28_r03: 16S ribosomal RNA [K01977]
- MC28_r43: 16S ribosomal RNA [K01977]
- MC28_r40: 16S ribosomal RNA [K01977]
- MC28_r13: 16S ribosomal RNA [K01977]
- MC28_r04: 16S ribosomal RNA [K01977]
- MC28_r16: 16S ribosomal RNA [K01977]
- MC28_r25: 16S ribosomal RNA [K01977]
- MC28_r07: 16S ribosomal RNA [K01977]
- MC28_r28: 16S ribosomal RNA [K01977]
- MC28_r19: 16S ribosomal RNA [K01977]
- MC28_r10: 16S ribosomal RNA [K01977]
- MC28_r32: 23S ribosomal RNA [K01980]
- MC28_r35: 23S ribosomal RNA [K01980]
- MC28_r23: 23S ribosomal RNA [K01980]
- MC28_r08: 23S ribosomal RNA [K01980]
- MC28_r20: 23S ribosomal RNA [K01980]
- MC28_r11: 23S ribosomal RNA [K01980]
- MC28_r29: 23S ribosomal RNA [K01980]
- MC28_r38: 23S ribosomal RNA [K01980]
- MC28_r02: 23S ribosomal RNA [K01980]
- MC28_r41: 23S ribosomal RNA [K01980]
- MC28_r14: 23S ribosomal RNA [K01980]
- MC28_r17: 23S ribosomal RNA [K01980]
- MC28_r26: 23S ribosomal RNA [K01980]
- MC28_r05: 23S ribosomal RNA [K01980]
- MC28_r44: 23S ribosomal RNA [K01980]
- MC28_r01: 5S ribosomal RNA [K01985]
- MC28_r42: 5S ribosomal RNA [K01985]
- MC28_r45: 5S ribosomal RNA [K01985]
- MC28_r15: 5S ribosomal RNA [K01985]
- MC28_r06: 5S ribosomal RNA [K01985]
- MC28_r24: 5S ribosomal RNA [K01985]
- MC28_r09: 5S ribosomal RNA [K01985]
- MC28_r12: 5S ribosomal RNA [K01985]
- MC28_r21: 5S ribosomal RNA [K01985]
- MC28_r36: 5S ribosomal RNA [K01985]
- MC28_r27: 5S ribosomal RNA [K01985]
- MC28_r39: 5S ribosomal RNA [K01985]
- MC28_r33: 5S ribosomal RNA [K01985]
- MC28_r30: 5S ribosomal RNA [K01985]
- MC28_r18: 5S ribosomal RNA [K01985]
